# Adenosylcobalamin Salvage from Cobinamide (SMP0454162)

Organism: Pseudomonas putida W619
Category: Metabolite Pathway / Metabolic
Propagated by homology from SMP0001898

## Description
Cobinamide is incorporated from the extracellular space through a transport system into the cytosol. Once inside the cytosol, cobinamide interacts with ATP through a cobinamide adenosyl transferase resulting in the release of a triphosphate and an adenosylcobinamide. The latter compound is then phosphorylated through an ATP-dependent cobinamide kinase resulting in the release of ADP, a hydrogen ion and adenosyl-cobinamide phosphate. This last compound then interacts with GTP and a hydrogen ion through a cobinamide-P guanylyltransferase resulting in the release of a pyrophosphate and an adenosylcobinamide-GDP. A dimethylbenzimidazole interacts with a nicotinate D-ribonucleotide through a nicotinate-nucleotide dimethylbenzumidazole phosphoribosyltransferase resulting in the release of a nicotinate, a hydrogen ion and an alpha-ribazole 5' phosphate. The adenosylcobinamide-GDP and the alpha-ribazole 5' phosphate interact together through a cobalamin 5' phosphate synthase resulting in the release of a hydrogen ion, a GMP and Adenosylcobalamin 5'-phosphate. The latter compound then interacts with a water molecule through an adenosylcbalamin 5' phosphate phosphatase resulting in the release of a phosphate and a coenzyme B12. Likewise a cobalamin molecule can interact with ATP through a cobalamin adenosyltransferase resulting in the release of a triphosphate and a coenzyme B12